One subsystem of Path2Models BMID000000141285, a genome-scale metabolic model of Escherichia coli O9:H4 (strain HS): 35 reactions and 43 genes.
The model assigns no subsystems; reactions are grouped by the KEGG pathway of their KEGG reaction, so a group may be only a fragment of its pathway. Arrows are two-way because the pipeline did not curate directions.

- bis(beta-glucosyluronate)bilirubin + 2 H2O + 3 AH2 ⇌ 2 D-glucopyranuronate + 3 an oxidized electron acceptor + D-Urobilinogen in the intracellular. Bilirubin beta-diglucuronide glucuronosohydrolase (EC 1.-.-.-, 3.2.1.31), encoded by EcHS_A1692.
- H2O + heme b + Farnesyl diphosphate ⇌ diphosphate(3-) + ferroheme o in the intracellular. protoheme IX farnesyltransferase (EC 2.5.1.-), encoded by EcHS_A0503 or MetaCyc_GHHI_500_MONOMER.
- ATP + L-glutamate + tRNA(Glu) ⇌ diphosphate(3-) + AMP + L-glutamyl-tRNA(Glu) in the intracellular. L-glutamate:tRNA(Glu) ligase (AMP-forming) (EC 6.1.1.17, 6.1.1.24), encoded by EcHS_A2537 or MetaCyc_GHHI_2521_MONOMER.
- H(+) + NADPH + L-glutamyl-tRNA(Glu) ⇌ (S)-4-amino-5-oxopentanoic acid zwitterion + NADP(+) + tRNA(Glu) in the intracellular. L-glutamate-semialdehyde: NADP+ oxidoreductase(L-glutamyl-tRNA(Glu)-forming) (EC 1.2.1.70), encoded by EcHS_A1315 or MetaCyc_GHHI_1307_MONOMER.
- 5-aminolevulinate ⇌ (S)-4-amino-5-oxopentanoic acid zwitterion in the intracellular. (S)-4-Amino-5-oxopentanoate 4,5-aminomutase (EC 5.4.3.8), encoded by EcHS_A0158 or MetaCyc_GHHI_157_MONOMER.
- H(+) + GTP + adenosylcobinamide phosphate(1-) ⇌ diphosphate(3-) + adenosylcobinamide-GDP in the intracellular. R05222 (EC 2.7.7.62), encoded by EcHS_A2116 or MetaCyc_GHHI_2105_MONOMER.
- H(+) + GMP(3-) + adenosylcobalamin ⇌ adenosylcobinamide-GDP + alpha-ribazole in the intracellular. R05223 (EC 2.7.8.26), encoded by EcHS_A2115 or MetaCyc_GHHI_2104_MONOMER.
- alpha-ribazole + phosphate ⇌ alpha-ribazole 5'-phosphate(2-) + H2O in the intracellular. R04594 (EC 3.1.3.73), encoded by EcHS_A0690 or MetaCyc_GHHI_687_MONOMER.
- H(+) + alpha-ribazole 5'-phosphate(2-) + nicotinate ⇌ 5,6-dimethylbenzimidazole + nicotinate beta-D-ribonucleotide in the intracellular. Nicotinate-nucleotide:dimethylbenzimidazole phospho-D-ribosyltransferase (EC 2.4.2.21), encoded by EcHS_A2114 or MetaCyc_GHHI_2103_MONOMER.
- 2 H(+) + heme b ⇌ Fe(2+) + Protoporphyrin in the intracellular. protoheme ferro-lyase (protoporphyrin-forming) (EC 4.99.1.1), encoded by EcHS_A0552 or MetaCyc_GHHI_550_MONOMER.
- 4 H(+) + 4 Fe(2+) + dioxygen ⇌ 4 Fe(3+) + 2 H2O in the intracellular. Fe(II):oxygen oxidoreductase (EC 1.16.3.1), encoded by EcHS_A2003 or MetaCyc_GHHI_1995_MONOMER.
- H(+) + 2 H(+) + siroheme ⇌ Fe(2+) + sirohydrochlorin in the intracellular. S-Adenosyl-L-methionine:uroporphyrin-III C-methyltransferase (EC 4.99.1.4), encoded by EcHS_A3564 or MetaCyc_GHHI_3560_MONOMER.
- H(+) + NADH(2-) + sirohydrochlorin ⇌ NAD(+) + dihydrosirohydrochlorin in the intracellular. S-Adenosyl-L-methionine:uroporphyrin-III C-methyltransferase (EC 1.3.1.76, 2.1.1.107), encoded by EcHS_A3564.
- H(+) + 2 S-adenosyl-L-homocysteine + dihydrosirohydrochlorin ⇌ 2 S-adenosyl-L-methionine + uroporphyrinogen III(8-) in the intracellular. S-adenosyl-L-methionine:uroporphyrin-III C-methyltransferase (EC 2.1.1.107), encoded by EcHS_A3564 or EcHS_A4023.
- 2 CO(2) + 2 5'-deoxyadenosine + protoporphyrinogen(2-) + 2 L-methionine zwitterion ⇌ 2 S-adenosyl-L-methionine + coproporphyrinogen III(4-) in the intracellular. coproporphyrinogen-III:S-adenosyl-L-methionine oxidoreductase(decarboxylating) (EC 1.3.99.22), encoded by EcHS_A3115 or EcHS_A4092 or EcHS_A2573 or MetaCyc_GHHI_3106_MONOMER or MetaCyc_GHHI_4086_MONOMER.
- H(+) + precorrin-5(8-) + S-adenosyl-L-homocysteine ⇌ precorrin-4(8-) + S-adenosyl-L-methionine in the intracellular. S-adenosyl-L-methionine:precorrin-4 C11 methyltransferase (EC 2.1.1.133), no gene assigned.
- 2 H(+) + dioxygen + coproporphyrinogen III(4-) ⇌ 2 CO(2) + 2 H2O + protoporphyrinogen(2-) in the intracellular. Coproporphyrinogen:oxygen oxidoreductase(decarboxylating) (EC 1.3.3.3), encoded by EcHS_A2573 or EcHS_A3115 or EcHS_A4092 or MetaCyc_GHHI_3106_MONOMER or MetaCyc_GHHI_2556_MONOMER.
- 4 H(+) + uroporphyrinogen III(8-) ⇌ 4 CO(2) + coproporphyrinogen III(4-) in the intracellular. Uroporphyrinogen-III carboxy-lyase (EC 4.1.1.37), encoded by EcHS_A4231 or MetaCyc_GHHI_4225_MONOMER.
- 4 H(+) + uroporphyrinogen I ⇌ 4 CO(2) + coproporphyrinogen I in the intracellular. Uroporphyrinogen I carboxy-lyase (EC 4.1.1.37), encoded by EcHS_A4231 or MetaCyc_GHHI_4225_MONOMER.
- Protoporphyrin + 3 Menaquinol ⇌ protoporphyrinogen(2-) + 3 Menaquinone in the intracellular. protoporphyrinogen IX:menaquinone oxidoreductase (EC 1.3.5.3), encoded by EcHS_A4073.
- 3 hydrogen peroxide + Protoporphyrin ⇌ protoporphyrinogen(2-) + 3 dioxygen in the intracellular. protoporphyrinogen-IX:oxygen oxidoreductase (EC 1.3.3.4), encoded by EcHS_A4073 or MetaCyc_GHHI_4066_MONOMER.
- H2O + uroporphyrinogen III(8-) ⇌ preuroporphyrinogen(8-) in the intracellular. Hydroxymethylbilane hydro-lyase(cyclizing) (EC 4.2.1.75), encoded by EcHS_A4024.
- H2O + 4 porphobilinogen(1-) ⇌ 4 NH4(+) + preuroporphyrinogen(8-) in the intracellular. porphobilinogen:(4-[2-carboxyethyl]-3-[carboxymethyl]pyrrol-2-yl)methyltransferase (hydrolysing) (EC 2.5.1.61, 4.2.1.24, 4.3.1.8), encoded by EcHS_A4025.
- H(+) + 2 H2O + NAD(+) + 2 cob(II)alamin ⇌ 2 H(+) + NADH(2-) + 2 hydroxocobalamin in the intracellular. NADH:cob(III)alamine oxidoreductase (EC 1.16.1.3), encoded by EcHS_A4066.
- H(+) + 2 H2O + porphobilinogen(1-) ⇌ 2 5-aminolevulinate in the intracellular. 5-aminolevulinate hydro-lyase (adding 5-aminolevulinate and cyclizing; porphobilinogen-forming) (EC 4.2.1.24), encoded by EcHS_A0433 or MetaCyc_GHHI_431_MONOMER.
- H(+) + ATP + Cob(I)yrinate a,c diamide ⇌ adenosylcob(III)yrinate a,c-diamide + triphosphate(4-) in the intracellular. ATP:cob(I)yrinic acid-a,c-diamide Cobeta-adenosyltransferase (EC 2.5.1.17), encoded by EcHS_A1379.
- 4 H(+) + 4 ADP + adenosylcobyrate + 4 L-glutamate + 4 phosphate ⇌ adenosylcob(III)yrinate a,c-diamide + 4 H2O + 4 ATP + 4 L-glutamine zwitterion in the intracellular. R05225 (EC 6.3.5.10), no gene assigned.
- 2 H2O + 2 ATP + 2 L-glutamine zwitterion + hydrogenobyrinate ⇌ 2 H(+) + 2 ADP + 2 L-glutamate + 2 phosphate + hydrogenobyrinate a,c-diamide in the intracellular. R05224 (EC 6.3.5.9), no gene assigned.
- H2O + ATP + Co(2+) + hydrogenobyrinate a,c-diamide ⇌ 3 H(+) + ADP + phosphate + cob(II)yrinic acid a,c diamide(4-) in the intracellular. hydrogenobyrinic-acid-a,c-diamide:cobalt cobalt-ligase (ADP-forming) (EC 6.6.1.2), no gene assigned.
- H(+) + cob(I)inamide + ATP ⇌ triphosphate(4-) + adenosylcobinamide in the intracellular. ATP:cobinamide Cobeta-adenosyltransferase (EC 2.5.1.17), encoded by EcHS_A1379 or MetaCyc_GHHI_1370_MONOMER or MetaCyc_GHHI_2571_MONOMER.
- H(+) + ADP + adenosylcobinamide phosphate(1-) ⇌ ATP + adenosylcobinamide in the intracellular. R05221 (EC 2.7.1.156), encoded by EcHS_A2116.
- H(+) + GTP + adenosylcobinamide ⇌ H(+) + GDP(2-) + adenosylcobinamide phosphate(1-) in the intracellular. R06558 (EC 2.7.1.156), encoded by EcHS_A2116.
- H(+) + ADP + adenosylcobinamide phosphate(1-) + phosphate ⇌ (R)-1-ammoniopropan-2-yl phosphate(1-) + ATP + adenosylcobyrate in the intracellular. adenosylcobyric acid:(R)-1-aminopropan-2-yl phosphate ligase (EC 6.3.1.10), no gene assigned.
- H(+) + ATP + cob(I)alamin ⇌ triphosphate(4-) + adenosylcobalamin in the intracellular. ATP:cob(I)alamin Co-beta-adenosyltransferase (EC 2.5.1.17), encoded by EcHS_A2588 or MetaCyc_GHHI_1370_MONOMER or MetaCyc_GHHI_2571_MONOMER.
- H(+) + precorrin-8X(7-) ⇌ hydrogenobyrinate in the intracellular. Precorrin 8X 11,12-methylmutase (EC 5.4.1.2), no gene assigned.

Genes: EcHS_A3115, EcHS_A4092, EcHS_A2573, MetaCyc_GHHI_3106_MONOMER, MetaCyc_GHHI_4086_MONOMER, EcHS_A4066, MetaCyc_GHHI_2556_MONOMER, EcHS_A1692, EcHS_A0503, MetaCyc_GHHI_500_MONOMER, EcHS_A0552, MetaCyc_GHHI_550_MONOMER, EcHS_A2003, MetaCyc_GHHI_1995_MONOMER, EcHS_A4231, MetaCyc_GHHI_4225_MONOMER, EcHS_A4024, EcHS_A3564, EcHS_A4023, EcHS_A4025, EcHS_A0433, MetaCyc_GHHI_431_MONOMER, EcHS_A0158, MetaCyc_GHHI_157_MONOMER, EcHS_A1315, MetaCyc_GHHI_1307_MONOMER, EcHS_A2537, MetaCyc_GHHI_2521_MONOMER, MetaCyc_GHHI_3560_MONOMER, EcHS_A1379, MetaCyc_GHHI_1370_MONOMER, MetaCyc_GHHI_2571_MONOMER, EcHS_A2116, EcHS_A2588, MetaCyc_GHHI_2105_MONOMER, EcHS_A2115, MetaCyc_GHHI_2104_MONOMER, EcHS_A0690, MetaCyc_GHHI_687_MONOMER, EcHS_A2114, MetaCyc_GHHI_2103_MONOMER, EcHS_A4073, MetaCyc_GHHI_4066_MONOMER

Subsystem: Porphyrin and chlorophyll metabolism